Pathway: Metabolic pathways - Chroicocephalus ridibundus (black-headed gull) (part 11 of 12)
KEGG pathway crid01100
Organism: Chroicocephalus ridibundus (black-headed gull) (Eukaryotes > Animals > Birds > other Neoaves)
Projected from a reference pathway through KEGG orthologs, so not all of it need apply to this organism.
Only part of this genome's gene assignments is listed here.

Further reactions
- 11,12-EET <=> 11,12-DHET. 11,12-EET + H2O <=> 11,12-DHET (R07109, EC 3.3.2.10). Catalysed by soluble epoxide hydrolase / lipid-phosphate phosphatase: EPHX2.
- 8,9-EET <=> 8,9-DHET. 8,9-EET + H2O <=> 8,9-DHET (R07110, EC 3.3.2.10). Catalysed by soluble epoxide hydrolase / lipid-phosphate phosphatase: EPHX2.
- 5,6-EET <=> 5,6-DHET. 5,6-EET + H2O <=> 5,6-DHET (R07111, EC 3.3.2.10). Catalysed by soluble epoxide hydrolase / lipid-phosphate phosphatase: EPHX2.
- Prostaglandin D2 <=> Prostaglandin H2. Prostaglandin H2 <=> Prostaglandin D2 (R02266, EC 5.3.99.2). Catalysed by prostaglandin-H2 D-isomerase: 134523836; prostaglandin-H2 D-isomerase / glutathione transferase: HPGDS.
- Thromboxane A2 <=> Prostaglandin H2. Prostaglandin H2 <=> Thromboxane A2 (R02268, EC 5.3.99.5). Catalysed by thromboxane-A synthase: TBXAS1 (134508627).
- Nicotinamide-beta-riboside <=> Nicotinamide. Nicotinamide-beta-riboside + Orthophosphate <=> Nicotinamide + alpha-D-Ribose 1-phosphate (R02294, EC 2.4.2.1). Catalysed by purine-nucleoside phosphorylase: PNP.
- Nicotinamide-beta-riboside <=> Nicotinamide D-ribonucleotide. Nicotinamide D-ribonucleotide + H2O <=> Nicotinamide-beta-riboside + Orthophosphate (R02323, EC 3.1.3.5). Catalysed by 5'-nucleotidase: NT5C1B, 134515324, NT5C2, NT5M, NT5C, NT5C1A, 134526601; 5'-nucleotidase: NT5E.
- Nicotinamide D-ribonucleotide <=> NAD+. NAD+ + H2O <=> AMP + Nicotinamide D-ribonucleotide (R00103, EC 3.6.1.22, 3.6.1.9). Catalysed by ectonucleotide pyrophosphatase/phosphodiesterase family member 1/3: ENPP1, ENPP3; NAD+ diphosphatase: NUDT12, NUDT13.
- Nicotinamide D-ribonucleotide <=> NAD+. ATP + Nicotinamide D-ribonucleotide <=> Diphosphate + NAD+ (R00137, EC 2.7.7.1, 2.7.7.18). Catalysed by nicotinamide mononucleotide adenylyltransferase: NMNAT3, NMNAT2, NMNAT1.
- Nicotinamide D-ribonucleotide <=> Nicotinamide. Nicotinamide D-ribonucleotide + Diphosphate <=> Nicotinamide + 5-Phospho-alpha-D-ribose 1-diphosphate (R01271, EC 2.4.2.12). Catalysed by nicotinamide phosphoribosyltransferase: NAMPT (134510308).
- Nicotinamide-beta-riboside <=> Nicotinamide D-ribonucleotide. ATP + Nicotinamide-beta-riboside <=> ADP + Nicotinamide D-ribonucleotide (R02324, EC 2.7.1.22). Catalysed by nicotinamide/nicotinate riboside kinase: NMRK1, 134521065, NMRK2.
- Bilirubin <=> Bilirubin beta-diglucuronide. 2 UDP-glucuronate + Bilirubin <=> 2 UDP + Bilirubin beta-diglucuronide (R02389, EC 2.4.1.17). Catalysed by glucuronosyltransferase: 134518349.
- Bilirubin <=> Biliverdin. Bilirubin + NAD+ <=> Biliverdin + NADH + H+ (R02391, EC 1.3.1.24). Catalysed by biliverdin reductase: BLVRA (134511529); biliverdin reductase / flavin reductase: BLVRB (134507696).
- Bilirubin <=> Biliverdin. Bilirubin + NADP+ <=> Biliverdin + NADPH + H+ (R02393, EC 1.3.1.24). Catalysed by biliverdin reductase: BLVRA; biliverdin reductase / flavin reductase: BLVRB.
- Cysteamine <=> Hypotaurine. Cysteamine + Oxygen <=> Hypotaurine (R02467, EC 1.13.11.19). Catalysed by cysteamine dioxygenase: ADO (134517971).
- Deoxycytidine <=> Deoxyuridine. Deoxycytidine + H2O <=> Deoxyuridine + Ammonia (R02485, EC 3.5.4.5). Catalysed by cytidine deaminase: CDA.
- Deoxyuridine <=> dUMP. ATP + Deoxyuridine <=> ADP + dUMP (R02099, EC 2.7.1.21). Catalysed by thymidine kinase: TK2, TK1.
- Deoxyuridine <=> dUMP. dUMP + H2O <=> Deoxyuridine + Orthophosphate (R02102, EC 3.1.3.5, 3.1.3.89). Catalysed by 5'-nucleotidase: NT5C1B, 134515324, NT5C2, NT5M, NT5C, NT5C1A, 134526601; 5'-deoxynucleotidase: HDDC2; 5'-nucleotidase: NT5E.
- Deoxyuridine <=> Uracil. Deoxyuridine + Orthophosphate <=> Uracil + 2-Deoxy-D-ribose 1-phosphate (R02484, EC 2.4.2.3, 2.4.2.4, 2.4.2.1). Catalysed by uridine phosphorylase: UPP1, UPP2; thymidine phosphorylase: TYMP; purine-nucleoside phosphorylase: PNP.
- (R)-Lactaldehyde <=> Methylglyoxal. (R)-Lactaldehyde + NAD+ <=> Methylglyoxal + NADH + H+ (R02527, EC 1.1.1.79). Catalysed by glyoxylate/hydroxypyruvate reductase: GRHPR.
- (R)-S-Lactoylglutathione <=> Methylglyoxal. (R)-S-Lactoylglutathione <=> Glutathione + Methylglyoxal (R02530, EC 4.4.1.5). Catalysed by lactoylglutathione lyase: GLO1 (134512874).
- Prostaglandin F2alpha <=> Prostaglandin E2. Prostaglandin F2alpha + NADP+ <=> Prostaglandin E2 + NADPH + H+ (R02581, EC 1.1.1.184, 1.1.1.189). Catalysed by carbonyl reductase 1: 134520465.
- Prostaglandin E2 <=> Prostaglandin H2. Prostaglandin H2 <=> Prostaglandin E2 (R02265, EC 5.3.99.3). Catalysed by microsomal prostaglandin-E synthase 2: PTGES2 (134523691); microsomal prostaglandin-E synthase 1: PTGES (134523883); cytosolic prostaglandin-E synthase: PTGES3 (134526822).
- N-Trimethyl-2-aminoethylphosphonate <=> CMP-N-trimethyl-2-aminoethylphosphonate. CTP + N-Trimethyl-2-aminoethylphosphonate <=> Diphosphate + CMP-N-trimethyl-2-aminoethylphosphonate (R02590, EC 2.7.7.15). Catalysed by choline-phosphate cytidylyltransferase: PCYT1A, PCYT1B.
- CMP-N-trimethyl-2-aminoethylphosphonate <=> Diacylglyceryl-N-trimethyl-2-aminoethylphosphonate. CMP-N-trimethyl-2-aminoethylphosphonate + 1,2-Diacyl-sn-glycerol <=> CMP + Diacylglyceryl-N-trimethyl-2-aminoethylphosphonate (R04922, EC 2.7.8.2). Catalysed by diacylglycerol cholinephosphotransferase: CHPT1; choline/ethanolamine phosphotransferase: CEPT1.
- beta-D-Fructose 2,6-bisphosphate <=> beta-D-Fructose 6-phosphate. beta-D-Fructose 2,6-bisphosphate + H2O <=> beta-D-Fructose 6-phosphate + Orthophosphate (R02731, EC 3.1.3.46). Catalysed by 6-phosphofructo-2-kinase / fructose-2,6-biphosphatase 3: PFKFB3 (134510406); fructose-2,6-bisphosphatase: TIGAR (134525283).
- beta-D-Fructose 6-phosphate <=> alpha-D-Glucose 6-phosphate. alpha-D-Glucose 6-phosphate <=> beta-D-Fructose 6-phosphate (R02740, EC 5.3.1.9). Catalysed by glucose-6-phosphate isomerase: GPI.
- 2-Deoxy-D-ribose 1-phosphate <=> 2-Deoxy-D-ribose 5-phosphate (R02749, EC 5.4.2.7). Catalysed by phosphoglucomutase / phosphopentomutase: PGM2.
- 2-Deoxy-D-ribose 5-phosphate <=> D-Glyceraldehyde 3-phosphate. 2-Deoxy-D-ribose 5-phosphate <=> D-Glyceraldehyde 3-phosphate + Acetaldehyde (R01066, EC 4.1.2.4). Catalysed by deoxyribose-phosphate aldolase: DERA (134526615).
- 2-Deoxy-D-ribose 5-phosphate <=> Deoxyribose. 2-Deoxy-D-ribose 5-phosphate + ADP <=> Deoxyribose + ATP (R02750, EC 2.7.1.15). Catalysed by ribokinase: RBKS.
- 3-Oxoacyl-[acyl-carrier protein] <=> (3R)-3-Hydroxyacyl-[acyl-carrier protein]. (3R)-3-Hydroxyacyl-[acyl-carrier protein] + NADP+ <=> 3-Oxoacyl-[acyl-carrier protein] + NADPH + H+ (R02767, EC 1.1.1.-). Catalysed by carbonyl reductase 4 / 3-oxoacyl-[acyl-carrier protein] reductase beta subunit: CBR4.
- (3R)-3-Hydroxyacyl-[acyl-carrier protein] <=> trans-2,3-Dehydroacyl-[acyl-carrier protein]. (3R)-3-Hydroxyacyl-[acyl-carrier protein] <=> trans-2,3-Dehydroacyl-[acyl-carrier protein] + H2O (R10208, EC 4.2.1.-). Catalysed by 3-hydroxyacyl-thioester dehydratase, animal type: HTD2.
- P1,P4-Bis(5'-xanthosyl) tetraphosphate <=> XTP. P1,P4-Bis(5'-xanthosyl) tetraphosphate + H2O <=> XTP + Xanthosine 5'-phosphate (R02805, EC 3.6.1.17). Catalysed by bis(5'-nucleosidyl)-tetraphosphatase: NUDT2.
- XTP <=> Xanthosine 5'-phosphate. XTP + H2O <=> Xanthosine 5'-phosphate + Diphosphate (R02720, EC 3.6.1.66). Catalysed by XTP/dITP diphosphohydrolase: ITPA.
- 5-Hydroxyindoleacetaldehyde <=> Serotonin. Serotonin + H2O + Oxygen <=> 5-Hydroxyindoleacetaldehyde + Ammonia + Hydrogen peroxide (R02908, EC 1.4.3.4). Catalysed by monoamine oxidase: 134519803.
- Pantetheine <=> Pantetheine 4'-phosphate. ATP + Pantetheine <=> ADP + Pantetheine 4'-phosphate (R02971, EC 2.7.1.33). Catalysed by type II pantothenate kinase: PANK2, PANK1, PANK3.
- Leukotriene B4 <=> Leukotriene A4. Leukotriene A4 + H2O <=> Leukotriene B4 (R03057, EC 3.3.2.6). Catalysed by leukotriene-A4 hydrolase: LTA4H (134510010).
- Leukotriene A4 <=> 5(S)-HPETE. 5(S)-HPETE <=> Leukotriene A4 + H2O (R03058, EC 1.13.11.34). Catalysed by arachidonate 5-lipoxygenase: ALOX5 (134517680).
- 5(S)-HPETE <=> Arachidonate. Arachidonate + Oxygen <=> 5(S)-HPETE (R01595, EC 1.13.11.34). Catalysed by arachidonate 5-lipoxygenase: ALOX5.
- 5(S)-HPETE <=> 5(S)-HETE. 2 Glutathione + 5(S)-HPETE <=> Glutathione disulfide + 5(S)-HETE + H2O (R07034, EC 1.11.1.12). Catalysed by phospholipid-hydroperoxide glutathione peroxidase: GPX4.
- Leukotriene C4 <=> Leukotriene A4. Leukotriene A4 + Glutathione <=> Leukotriene C4 (R03059, EC 4.4.1.20). Catalysed by leukotriene-C4 synthase: 134521852, 134522036.
- 3-Mercaptolactate <=> Mercaptopyruvate. 3-Mercaptolactate + NAD+ <=> Mercaptopyruvate + NADH + H+ (R03104, EC 1.1.1.27). Catalysed by L-lactate dehydrogenase: LDHA, LDHB.
- N-Formyl-L-aspartate <=> L-Aspartate. N-Formyl-L-aspartate + H2O <=> Formate + L-Aspartate (R00526, EC 3.5.1.15). Catalysed by aspartoacylase: ASPA.
- 4-Trimethylammoniobutanal <=> 4-Trimethylammoniobutanoate. 4-Trimethylammoniobutanal + NAD+ + H2O <=> 4-Trimethylammoniobutanoate + NADH + H+ (R03283, EC 1.2.1.3, 1.2.1.47). Catalysed by aldehyde dehydrogenase (NAD+): 134518438, ALDH2; aldehyde dehydrogenase family 9 member A1: ALDH9A1; aldehyde dehydrogenase family 7 member A1: ALDH7A1.
- 4-Trimethylammoniobutanoate <=> Carnitine. 4-Trimethylammoniobutanoate + 2-Oxoglutarate + Oxygen <=> Carnitine + Succinate + CO2 (R02397, EC 1.14.11.1). Catalysed by gamma-butyrobetaine dioxygenase: BBOX1 (134514889).
- Pseudouridine <=> Pseudouridine 5'-phosphate. ATP + Pseudouridine <=> ADP + Pseudouridine 5'-phosphate (R03315, EC 2.7.1.83). Catalysed by pseudouridylate synthase / pseudouridine kinase: 134508443.
- D-myo-Inositol 1,3-bisphosphate <=> Inositol 1-phosphate. D-myo-Inositol 1,3-bisphosphate + H2O <=> Inositol 1-phosphate + Orthophosphate (R03330, EC 3.1.3.64). Catalysed by myotubularin: MTM1.
- Protein lysine <=> Procollagen 5-hydroxy-L-lysine. Protein lysine + 2-Oxoglutarate + Oxygen <=> Procollagen 5-hydroxy-L-lysine + Succinate + CO2 (R03376, EC 1.14.11.4). Catalysed by procollagen-lysine,2-oxoglutarate 5-dioxygenase 1: PLOD1 (134524173); procollagen-lysine,2-oxoglutarate 5-dioxygenase 2: PLOD2 (134517429).
- Procollagen 5-hydroxy-L-lysine <=> 5-(D-Galactosyloxy)-L-lysine-procollagen. UDP-alpha-D-galactose + Procollagen 5-hydroxy-L-lysine <=> UDP + 5-(D-Galactosyloxy)-L-lysine-procollagen (R03380, EC 2.4.1.50). Catalysed by collagen beta-1,O-galactosyltransferase: COLGALT1 (134507932), COLGALT2 (134520219).
- L-Hydroxylysine <=> 5-Phosphooxy-L-lysine. GTP + L-Hydroxylysine <=> GDP + 5-Phosphooxy-L-lysine (R03378, EC 2.7.1.81). Catalysed by hydroxylysine kinase: HYKK (134520832).
- 5-Phosphooxy-L-lysine <=> L-2-Aminoadipate 6-semialdehyde. 5-Phosphooxy-L-lysine + H2O <=> L-2-Aminoadipate 6-semialdehyde + Ammonia + Orthophosphate (R10270, EC 4.2.3.134). Catalysed by 5-phosphonooxy-L-lysine phospho-lyase: PHYKPL (134521868).
- 1-(1-Alkenyl)-sn-glycero-3-phosphoethanolamine <=> sn-Glycero-3-phosphoethanolamine. 1-(1-Alkenyl)-sn-glycero-3-phosphoethanolamine + H2O <=> Aldehyde + sn-Glycero-3-phosphoethanolamine (R03415, EC 3.3.2.2). Catalysed by alkenylglycerophosphocholine hydrolase: TMEM86A (134515229).
- N6,N6,N6-Trimethyl-L-lysine <=> (3S)-3-Hydroxy-N6,N6,N6-trimethyl-L-lysine. N6,N6,N6-Trimethyl-L-lysine + 2-Oxoglutarate + Oxygen <=> (3S)-3-Hydroxy-N6,N6,N6-trimethyl-L-lysine + Succinate + CO2 (R03451, EC 1.14.11.8). Catalysed by trimethyllysine dioxygenase: TMLHE (134520512).
- 1D-myo-Inositol 3,4,5,6-tetrakisphosphate <=> 1D-myo-Inositol 1,3,4,5,6-pentakisphosphate. ATP + 1D-myo-Inositol 3,4,5,6-tetrakisphosphate <=> ADP + 1D-myo-Inositol 1,3,4,5,6-pentakisphosphate (R03479, EC 2.7.1.134). Catalysed by inositol-1,3,4-trisphosphate 5/6-kinase / inositol-tetrakisphosphate 1-kinase: ITPK1.
- Phylloquinone <=> Vitamin K1 epoxide. Phylloquinone + Oxidized dithiothreitol + H2O <=> Vitamin K1 epoxide + Dithiothreitol (R03511, EC 1.17.4.4). Catalysed by vitamin-K-epoxide reductase (warfarin-sensitive): VKORC1 (134508136), VKORC1L1 (134518191).
- Vitamin K1 epoxide <=> Phylloquinol. Gla protein + Vitamin K1 epoxide + H2O <=> Gla protein precursor + Phylloquinol + CO2 + Oxygen (R05144, EC 4.1.1.90). Catalysed by vitamin K-dependent gamma-carboxylase: GGCX (134526582).
- 2-Hydroxyglutarate <=> 2-Oxoglutarate. 2-Hydroxyglutarate + FAD <=> 2-Oxoglutarate + FADH2 (R03534, EC 1.1.99.2). Catalysed by 2-hydroxyglutarate dehydrogenase: L2HGDH (134515146).
- Carbamate <=> Carbamoyl phosphate. ATP + Carbamate <=> ADP + Carbamoyl phosphate (R01395, EC 6.3.5.5). Catalysed by carbamoyl-phosphate synthase / aspartate carbamoyltransferase / dihydroorotase: CAD.
- L-Selenocysteine <=> L-Alanine + Hydrogen selenide. L-Selenocysteine + Reduced acceptor <=> Hydrogen selenide + L-Alanine + Acceptor (R03599, EC 4.4.1.16). Catalysed by selenocysteine lyase: SCLY (134517986).
- Hydrogen selenide <=> Selenophosphoric acid. ATP + Hydrogen selenide + H2O <=> AMP + Selenophosphoric acid + Orthophosphate (R03595, EC 2.7.9.3). Catalysed by selenide, water dikinase: SEPHS1 (134510370).
- Selenophosphoric acid <=> L-Selenocysteinyl-tRNA(Sec). O-Phosphoseryl-tRNA(Sec) + Selenophosphoric acid + H2O <=> L-Selenocysteinyl-tRNA(Sec) + 2 Orthophosphate (R08224, EC 2.9.1.2). Catalysed by O-phospho-L-seryl-tRNASec:L-selenocysteinyl-tRNA synthase: SEPSECS (134516206).
- Linoleate <=> Phosphatidylcholine. Phosphatidylcholine + H2O <=> 1-Acyl-sn-glycero-3-phosphocholine + Linoleate (R07064, EC 3.1.1.4). Catalysed by secretory phospholipase A2: 134520075, 134524265; phospholipase B1, membrane-associated: PLB1; cytosolic phospholipase A2: 134514209, 134514353, PLA2G4F; calcium-independent phospholipase A2: PLA2G6.
- Glutaminyl-tRNA <=> L-Glutamine. ATP + L-Glutamine + tRNA(Gln) <=> AMP + Diphosphate + Glutaminyl-tRNA (R03652, EC 6.1.1.18). Catalysed by glutaminyl-tRNA synthetase: QARS1 (134521663).
- L-Dopachrome <=> 5,6-Dihydroxyindole-2-carboxylate (R03673, EC 5.3.3.12). Catalysed by dopachrome tautomerase: DCT (134520204).
- 5,6-Dihydroxyindole-2-carboxylate <=> 5,6-Indolequinone-2-carboxylic acid. 2 5,6-Dihydroxyindole-2-carboxylate + Oxygen <=> 2 5,6-Indolequinone-2-carboxylic acid + 2 H2O (R08965, EC 1.14.18.-). Catalysed by tyrosinase-related protein 1: TYRP1 (134508568).
- 5,6-Dihydroxyindole <=> Indole-5,6-quinone. 2 5,6-Dihydroxyindole + Oxygen <=> 2 Indole-5,6-quinone + 2 H2O (R04884, EC 1.14.18.1). Catalysed by tyrosinase: TYR.
- Aminoacetone <=> Methylglyoxal. Aminoacetone + H2O + Oxygen <=> Methylglyoxal + Ammonia + Hydrogen peroxide (R02529, EC 1.4.3.21, 1.4.3.4). Catalysed by monoamine oxidase: 134519803; primary-amine oxidase: 134524403.
- Linoleoyl-CoA <=> gamma-Linolenoyl-CoA. Linoleoyl-CoA + 2 Ferrocytochrome b5 + Oxygen + 2 H+ <=> gamma-Linolenoyl-CoA + 2 Ferricytochrome b5 + 2 H2O (R03814, EC 1.14.19.3). Catalysed by acyl-CoA 6-desaturase (Delta-6 desaturase): 134515566.
- Tryparedoxin <=> Tryparedoxin disulfide. 2'-Deoxyribonucleoside diphosphate + Tryparedoxin disulfide + H2O <=> Ribonucleoside diphosphate + Tryparedoxin (R08363, EC 1.17.4.1). Catalysed by ribonucleoside-diphosphate reductase subunit M1: RRM1; ribonucleoside-diphosphate reductase subunit M2: RRM2B, RRM2.
- Protein lysine <=> Protein N6-methyl-L-lysine. Protein lysine + S-Adenosyl-L-methionine <=> Protein N6-methyl-L-lysine + S-Adenosyl-L-homocysteine (R03875, EC 2.1.1.354, 2.1.1.355, 2.1.1.356, 2.1.1.357, 2.1.1.359, 2.1.1.360, 2.1.1.361, 2.1.1.364, 2.1.1.367, 2.1.1.370, 2.1.1.371, 2.1.1.60). Catalysed by [histone H3]-lysine9 N-methyltransferase (ecotropic virus integration site 1 protein): MECOM (134516951); [histone H3]-lysine4 N-trimethyltransferase ASH1L: ASH1L (134525849); [histone H3]-lysine4 N-trimethyltransferase MLL1: KMT2A (134524915); [histone H3]-lysine4 N-trimethyltransferase MLL3: KMT2C (134511044); [histone H3]-lysine4 N-trimethyltransferase MLL5: KMT2E (134510317); [histone H3]-lysine9 N-trimethyltransferase SUV39H: SUV39H1 (134509382), SUV39H2 (134510361); [histone H3]-lysine9 N-trimethyltransferase EHMT: EHMT1 (134523652); [histone H3]-lysine4 N-trimethyltransferase SETD1: SETD1B (134522819); [histone H3]-lysine36 N-trimethyltransferase: SETD2 (134510962); [histone H3]-lysine36 N-dimethyltransferase NSD2: NSD2 (134515920); [histone H3]-lysine4 N-dimethyltransferase / [histone H3]-lysine27 N-dimethyltransferase: NSD3 (134526653); [histone H3]-lysine4/36 N-trimethyltransferase SMYD: SMYD2 (134512765), SMYD3 (134513833), SMYD1 (134516429); [histone H3]-lysine79 N-trimethyltransferase: DOT1L (134526188); [histone H4]-lysine20 N-methyltransferase SETD8: KMT5A (134522993); [histone H3]-lysine27 N-trimethyltransferase EZH2: EZH2 (134511540); [histone H3]-lysine4 N-methyltransferase: SETD7 (134515912); [histone H3]-lysine9 N-trimethyltransferase PRDM2: PRDM2 (134523983); [histone H3]-lysine36 N-dimethyltransferase SETMAR: 134521404; [histone H3]-lysine36 N-dimethyltransferase NSD1: NSD1 (134521805); [histone H3]-lysine27 N-trimethyltransferase EZH1: EZH1 (134524333); [histone H3]-lysine9 N-trimethyltransferase SETDB2: SETDB2 (134515251); calmodulin-lysine N-methyltransferase: CAMKMT (134512829); [histone H4]-lysine20 N-methyltransferase PRDM6: PRDM6 (134508952); [histone H3]-lysine9 N-methyltransferase: PRDM16 (134524079).
- Protein N6-methyl-L-lysine <=> Protein N6,N6-dimethyl-L-lysine. S-Adenosyl-L-methionine + Protein N6-methyl-L-lysine <=> S-Adenosyl-L-homocysteine + Protein N6,N6-dimethyl-L-lysine (R04866, EC 2.1.1.354, 2.1.1.355, 2.1.1.356, 2.1.1.357, 2.1.1.359, 2.1.1.360, 2.1.1.362, 2.1.1.370, 2.1.1.371, 2.1.1.60). Catalysed by [histone H3]-lysine4 N-trimethyltransferase ASH1L: ASH1L; [histone H3]-lysine4 N-trimethyltransferase MLL1: KMT2A; [histone H3]-lysine4 N-trimethyltransferase MLL3: KMT2C; [histone H3]-lysine4 N-trimethyltransferase MLL5: KMT2E; [histone H3]-lysine9 N-trimethyltransferase SUV39H: SUV39H1, SUV39H2; [histone H3]-lysine9 N-trimethyltransferase EHMT: EHMT1; [histone H3]-lysine4 N-trimethyltransferase SETD1: SETD1B; [histone H3]-lysine36 N-trimethyltransferase: SETD2; [histone H3]-lysine36 N-dimethyltransferase NSD2: NSD2; [histone H3]-lysine4 N-dimethyltransferase / [histone H3]-lysine27 N-dimethyltransferase: NSD3; [histone H3]-lysine4/36 N-trimethyltransferase SMYD: SMYD2, SMYD3, SMYD1; [histone H3]-lysine79 N-trimethyltransferase: DOT1L; [histone H4]-N-methyl-L-lysine20 N-methyltransferase: KMT5B (134514324); [histone H3]-lysine27 N-trimethyltransferase EZH2: EZH2; [histone H3]-lysine9 N-trimethyltransferase PRDM2: PRDM2; [histone H3]-lysine36 N-dimethyltransferase SETMAR: 134521404; [histone H3]-lysine36 N-dimethyltransferase NSD1: NSD1; [histone H3]-lysine27 N-trimethyltransferase EZH1: EZH1; [histone H3]-lysine9 N-trimethyltransferase SETDB2: SETDB2; calmodulin-lysine N-methyltransferase: CAMKMT.
- Protein N6,N6-dimethyl-L-lysine <=> Protein N6,N6,N6-trimethyl-L-lysine. S-Adenosyl-L-methionine + Protein N6,N6-dimethyl-L-lysine <=> S-Adenosyl-L-homocysteine + Protein N6,N6,N6-trimethyl-L-lysine (R04867, EC 2.1.1.354, 2.1.1.355, 2.1.1.356, 2.1.1.359, 2.1.1.360, 2.1.1.366, 2.1.1.60). Catalysed by [histone H3]-lysine4 N-trimethyltransferase ASH1L: ASH1L; [histone H3]-lysine4 N-trimethyltransferase MLL1: KMT2A; [histone H3]-lysine4 N-trimethyltransferase MLL3: KMT2C; [histone H3]-lysine4 N-trimethyltransferase MLL5: KMT2E; [histone H3]-lysine9 N-trimethyltransferase SUV39H: SUV39H1, SUV39H2; [histone H3]-lysine9 N-trimethyltransferase EHMT: EHMT1; [histone H3]-N6,N6-dimethyl-lysine9 N-methyltransferase: SETDB1 (134525973); [histone H3]-lysine4 N-trimethyltransferase SETD1: SETD1B; [histone H3]-lysine36 N-trimethyltransferase: SETD2; [histone H3]-lysine36 N-dimethyltransferase NSD2: NSD2; [histone H3]-lysine4 N-dimethyltransferase / [histone H3]-lysine27 N-dimethyltransferase: NSD3; [histone H3]-lysine4/36 N-trimethyltransferase SMYD: SMYD2, SMYD3, SMYD1; [histone H3]-lysine79 N-trimethyltransferase: DOT1L; [histone H3]-lysine27 N-trimethyltransferase EZH2: EZH2; [histone H3]-lysine9 N-trimethyltransferase PRDM2: PRDM2; [histone H3]-lysine36 N-dimethyltransferase NSD1: NSD1; [histone H3]-lysine27 N-trimethyltransferase EZH1: EZH1; [histone H3]-lysine9 N-trimethyltransferase SETDB2: SETDB2; calmodulin-lysine N-methyltransferase: CAMKMT.
- Glutaminyl-tRNA <=> L-Glutamyl-tRNA(Gln). Glutaminyl-tRNA + L-Glutamate + Orthophosphate + ADP <=> L-Glutamyl-tRNA(Gln) + L-Glutamine + ATP + H2O (R03905, EC 6.3.5.7). Catalysed by aspartyl-tRNA(Asn)/glutamyl-tRNA(Gln) amidotransferase subunit A: QRSL1 (134513339); aspartyl-tRNA(Asn)/glutamyl-tRNA(Gln) amidotransferase subunit B: GATB (134515898); aspartyl-tRNA(Asn)/glutamyl-tRNA(Gln) amidotransferase subunit C: GATC (134522681).
- Chondroitin <=> Dermatan (R04104, EC 5.1.3.19). Catalysed by chondroitin-glucuronate 5-epimerase: DSEL (134511848), DSE (134513290).
- 3-Hydroxyisovaleryl-CoA <=> 3-Methylcrotonyl-CoA. 3-Hydroxyisovaleryl-CoA <=> 3-Methylcrotonyl-CoA + H2O (R04137, EC 4.2.1.17). Catalysed by enoyl-CoA hydratase: ECHS1; enoyl-CoA hydratase / 3-hydroxyacyl-CoA dehydrogenase / 3,2-trans-enoyl-CoA isomerase: EHHADH; enoyl-CoA hydratase / long-chain 3-hydroxyacyl-CoA dehydrogenase: HADHA.
- 2-Acyl-1-alkyl-sn-glycero-3-phosphate <=> 1-Alkyl-2-acylglycerol. 2-Acyl-1-alkyl-sn-glycero-3-phosphate + H2O <=> 1-Alkyl-2-acylglycerol + Orthophosphate (R04162, EC 3.1.3.4). Catalysed by phospholipid phosphatase: PLPP1, PLPP3, PLPP2.
- Globoside <=> alpha-D-Galactosyl-(1->4)-beta-D-galactosyl-(1->4)-beta-D-glucosyl-(1<->1)-ceramide. alpha-D-Galactosyl-(1->4)-beta-D-galactosyl-(1->4)-beta-D-glucosyl-(1<->1)-ceramide + N-Acetyl-D-galactosamine <=> Globoside + H2O (R04184, EC 3.2.1.52). Catalysed by hexosaminidase: HEXB, HEXA.
- alpha-D-Galactosyl-(1->4)-beta-D-galactosyl-(1->4)-beta-D-glucosyl-(1<->1)-ceramide <=> Lactosylceramide. alpha-D-Galactosyl-(1->4)-beta-D-galactosyl-(1->4)-beta-D-glucosyl-(1<->1)-ceramide + H2O <=> D-Galactose + Lactosylceramide (R03618, EC 3.2.1.22). Catalysed by alpha-galactosidase: GLA.
- (2S,3S)-3-Hydroxy-2-methylbutanoyl-CoA <=> 2-Methylacetoacetyl-CoA. (2S,3S)-3-Hydroxy-2-methylbutanoyl-CoA + NAD+ <=> 2-Methylacetoacetyl-CoA + NADH + H+ (R04203, EC 1.1.1.178, 1.1.1.35). Catalysed by 3-hydroxyacyl-CoA dehydrogenase: HADH; enoyl-CoA hydratase / 3-hydroxyacyl-CoA dehydrogenase / 3,2-trans-enoyl-CoA isomerase: EHHADH; 3-hydroxyacyl-CoA dehydrogenase / 3-hydroxy-2-methylbutyryl-CoA dehydrogenase: HSD17B10 (134509791).
- (2S,3S)-3-Hydroxy-2-methylbutanoyl-CoA <=> 2-Methylbut-2-enoyl-CoA. (2S,3S)-3-Hydroxy-2-methylbutanoyl-CoA <=> 2-Methylbut-2-enoyl-CoA + H2O (R04204, EC 4.2.1.17). Catalysed by enoyl-CoA hydratase: ECHS1; enoyl-CoA hydratase / 3-hydroxyacyl-CoA dehydrogenase / 3,2-trans-enoyl-CoA isomerase: EHHADH; enoyl-CoA hydratase / long-chain 3-hydroxyacyl-CoA dehydrogenase: HADHA.
- 2-Methylbut-2-enoyl-CoA <=> (S)-2-Methylbutanoyl-CoA. (S)-2-Methylbutanoyl-CoA + Acceptor <=> 2-Methylbut-2-enoyl-CoA + Reduced acceptor (R03172, EC 1.3.8.1, 1.3.8.5, 1.3.8.7). Catalysed by butyryl-CoA dehydrogenase: ACADS; acyl-CoA dehydrogenase: ACADM, 134525005; short-chain 2-methylacyl-CoA dehydrogenase: ACADSB.
- 2-Aminoethylphosphonate <=> CMP-2-aminoethylphosphonate. CTP + 2-Aminoethylphosphonate <=> Diphosphate + CMP-2-aminoethylphosphonate (R04247, EC 2.7.7.14). Catalysed by ethanolamine-phosphate cytidylyltransferase: PCYT2.
- CMP-2-aminoethylphosphonate <=> Diacylglyceryl-2-aminoethylphosphonate. CMP-2-aminoethylphosphonate + 1,2-Diacyl-sn-glycerol <=> CMP + Diacylglyceryl-2-aminoethylphosphonate (R04920, EC 2.7.8.1). Catalysed by ethanolaminephosphotransferase: 134511963, SELENOI; choline/ethanolamine phosphotransferase: CEPT1.
- trans-3-Hydroxy-L-proline <=> 1-Pyrroline-2-carboxylate. trans-3-Hydroxy-L-proline <=> 1-Pyrroline-2-carboxylate + H2O (R04374, EC 4.2.1.77). Catalysed by trans-L-3-hydroxyproline dehydratase: L3HYPDH (134515065).
- O-1-Alk-1-enyl-2-acyl-sn-glycero-3-phosphoethanolamine <=> 1-Alkyl-2-acylglycerophosphoethanolamine. 1-Alkyl-2-acylglycerophosphoethanolamine + 2 Ferrocytochrome b5 + Oxygen + 2 H+ <=> O-1-Alk-1-enyl-2-acyl-sn-glycero-3-phosphoethanolamine + 2 Ferricytochrome b5 + 2 H2O (R04571, EC 1.14.19.77). Catalysed by plasmanylethanolamine desaturase: PEDS1 (134522337).
- O-1-Alk-1-enyl-2-acyl-sn-glycero-3-phosphoethanolamine <=> 1-Alkenyl-2-acylglycerol. O-1-Alk-1-enyl-2-acyl-sn-glycero-3-phosphoethanolamine + CMP <=> 1-Alkenyl-2-acylglycerol + CDP-ethanolamine (R07384, EC 2.7.8.1). Catalysed by ethanolaminephosphotransferase: 134511963, SELENOI; choline/ethanolamine phosphotransferase: CEPT1.
- O-1-Alk-1-enyl-2-acyl-sn-glycero-3-phosphoethanolamine <=> 2-Acyl-1-(1-alkenyl)-sn-glycero-3-phosphate. O-1-Alk-1-enyl-2-acyl-sn-glycero-3-phosphoethanolamine + H2O <=> 2-Acyl-1-(1-alkenyl)-sn-glycero-3-phosphate + Ethanolamine (R07385, EC 3.1.4.4). Catalysed by phospholipase D1/2: PLD1; phospholipase D3/4: 134509476, PLD4.
- Phosphatidylinositol-3,4,5-trisphosphate <=> 1-Phosphatidyl-D-myo-inositol 4,5-bisphosphate. Phosphatidylinositol-3,4,5-trisphosphate + H2O <=> 1-Phosphatidyl-D-myo-inositol 4,5-bisphosphate + Orthophosphate (R04513, EC 3.1.3.67). Catalysed by phosphatidylinositol-3,4,5-trisphosphate 3-phosphatase and dual-specificity protein phosphatase PTEN: PTEN.
- Phosphatidylinositol-3,4,5-trisphosphate <=> 1-Phosphatidyl-D-myo-inositol 4,5-bisphosphate. ATP + 1-Phosphatidyl-D-myo-inositol 4,5-bisphosphate <=> ADP + Phosphatidylinositol-3,4,5-trisphosphate (R04545, EC 2.7.1.153). Catalysed by phosphatidylinositol-4,5-bisphosphate 3-kinase catalytic subunit alpha/beta/delta: PIK3CB (134517495), PIK3CA (134517747), PIK3CD (134524147); phosphatidylinositol-4,5-bisphosphate 3-kinase catalytic subunit gamma: PIK3CG (134510307).
- D-Galactosyl-N-acetyl-D-galactosaminyl-(N-acetylneuraminyl)-D-galactosyl-D-glucosylceramide <=> N-Acetyl-D-galactosaminyl-(N-acetylneuraminyl)-D-galactosyl-D-glucosylceramide. D-Galactosyl-N-acetyl-D-galactosaminyl-(N-acetylneuraminyl)-D-galactosyl-D-glucosylceramide + H2O <=> N-Acetyl-D-galactosaminyl-(N-acetylneuraminyl)-D-galactosyl-D-glucosylceramide + D-Galactose (R04633, EC 3.2.1.23). Catalysed by beta-galactosidase: GLB1.
- N-Acetyl-D-galactosaminyl-(N-acetylneuraminyl)-D-galactosyl-D-glucosylceramide <=> GM3. N-Acetyl-D-galactosaminyl-(N-acetylneuraminyl)-D-galactosyl-D-glucosylceramide + H2O <=> GM3 + N-Acetyl-D-galactosamine (R04586, EC 3.2.1.52). Catalysed by hexosaminidase: HEXB, HEXA.
- GM3 <=> Lactosylceramide. Lactosylceramide + N-Acetylneuraminate <=> GM3 + H2O (R03491, EC 3.2.1.18). Catalysed by sialidase-2/3/4: NEU3, NEU2, NEU4.
- 17alpha,21-Dihydroxy-5beta-pregnane-3,11,20-trione <=> Cortisone. 17alpha,21-Dihydroxy-5beta-pregnane-3,11,20-trione + NADP+ <=> Cortisone + NADPH + H+ (R02893, EC 1.3.1.3). Catalysed by 3-oxo-5-beta-steroid 4-dehydrogenase: AKR1D1.
- Dihydrocortisol <=> Cortisol. Dihydrocortisol + NADP+ <=> Cortisol + NADPH + H+ (R02841, EC 1.3.1.3). Catalysed by 3-oxo-5-beta-steroid 4-dehydrogenase: AKR1D1.
- 21-Deoxycortisol <=> 11beta-Hydroxyprogesterone. 21-Deoxycortisol + [Oxidized NADPH---hemoprotein reductase] + H2O <=> 11beta-Hydroxyprogesterone + [Reduced NADPH---hemoprotein reductase] + Oxygen (R04852, EC 1.14.14.19). Catalysed by steroid 17alpha-monooxygenase / 17alpha-hydroxyprogesterone deacetylase: 134517161.
- 5-Hydroxyindoleacetaldehyde <=> 5-Hydroxyindoleacetate. 5-Hydroxyindoleacetaldehyde + NAD+ + H2O <=> 5-Hydroxyindoleacetate + H+ + NADH (R04903, EC 1.2.1.3). Catalysed by aldehyde dehydrogenase (NAD+): 134518438, ALDH2; aldehyde dehydrogenase family 9 member A1: ALDH9A1; aldehyde dehydrogenase family 7 member A1: ALDH7A1.
- 5-Hydroxykynurenamine <=> 4,6-Dihydroxyquinoline. 5-Hydroxykynurenamine + H2O + Oxygen <=> 4,6-Dihydroxyquinoline + Ammonia + Hydrogen peroxide + H2O (R04908, EC 1.4.3.4). Catalysed by monoamine oxidase: 134519803.
- 5-Hydroxykynurenamine <=> 5-Hydroxykynurenine. 5-Hydroxykynurenamine + CO2 <=> 5-Hydroxykynurenine (R04909, EC 4.1.1.28). Catalysed by aromatic-L-amino-acid/L-tryptophan decarboxylase: DDC.
- Se-Methyl-L-selenocysteine <=> Methaneselenol. Se-Methyl-L-selenocysteine + H2O <=> Pyruvate + Ammonia + Methaneselenol (R09366, EC 4.4.1.1, 4.4.1.13). Catalysed by kynurenine---oxoglutarate transaminase / cysteine-S-conjugate beta-lyase / glutamine---phenylpyruvate transaminase: KYAT3; cystathionine gamma-lyase: CTH.
- L-Selenocystathionine <=> Selenohomocysteine. L-Selenocystathionine + H2O <=> Selenohomocysteine + Ammonia + Pyruvate (R04941, EC 4.4.1.13). Catalysed by kynurenine---oxoglutarate transaminase / cysteine-S-conjugate beta-lyase / glutamine---phenylpyruvate transaminase: KYAT3.
- Selenohomocysteine <=> L-Selenomethionine. Selenohomocysteine + 5-Methyltetrahydropteroyltri-L-glutamate <=> L-Selenomethionine + Tetrahydropteroyltri-L-glutamate (R09365, EC 2.1.1.13). Catalysed by 5-methyltetrahydrofolate--homocysteine methyltransferase: MTR.
- L-Selenomethionine <=> Methaneselenol. L-Selenomethionine + H2O <=> Methaneselenol + Ammonia + 2-Oxobutanoate (R04770, EC 4.4.1.1). Catalysed by cystathionine gamma-lyase: CTH.
- L-Selenomethionine <=> Selenomethionyl-tRNA(Met). ATP + L-Selenomethionine + tRNA(Met) <=> AMP + Diphosphate + Selenomethionyl-tRNA(Met) (R04773, EC 6.1.1.10). Catalysed by methionyl-tRNA synthetase: MARS2 (134520937), MARS1 (134526803).
- D-Urobilinogen <=> Bilirubin beta-diglucuronide. Bilirubin beta-diglucuronide + 2 H2O + 3 Reduced acceptor <=> D-Urobilinogen + 2 D-Glucuronate + 3 Acceptor (R04979, EC 3.2.1.31). Catalysed by beta-glucuronidase: GUSB.
- GA1 <=> GA2. GA1 + H2O <=> GA2 + D-Galactose (R05112, EC 3.2.1.23). Catalysed by beta-galactosidase: GLB1.
- GA2 <=> Lactosylceramide. GA2 + H2O <=> Lactosylceramide + N-Acetyl-D-galactosamine (R03492, EC 3.2.1.52). Catalysed by hexosaminidase: HEXB, HEXA.
- trans-3-Chloroacrylic acid <=> trans-3-Chloroallyl aldehyde. trans-3-Chloroallyl aldehyde + H2O <=> trans-3-Chloroacrylic acid + 2 H+ (R05237, EC 1.2.1.3). Catalysed by aldehyde dehydrogenase (NAD+): 134518438, ALDH2.
- trans-3-Chloroallyl aldehyde <=> trans-3-Chloro-2-propene-1-ol. trans-3-Chloro-2-propene-1-ol + NAD+ <=> trans-3-Chloroallyl aldehyde + NADH + H+ (R05233, EC 1.1.1.1). Catalysed by S-(hydroxymethyl)glutathione dehydrogenase / alcohol dehydrogenase: 134515878.
- cis-3-Chloroacrylic acid <=> cis-3-Chloroallyl aldehyde. cis-3-Chloroallyl aldehyde + H2O <=> cis-3-Chloroacrylic acid + 2 H+ (R05238, EC 1.2.1.3). Catalysed by aldehyde dehydrogenase (NAD+): 134518438, ALDH2.
